One subsystem of 2014_05_23_models_and_deads (marichards/methanococcus), a genome-scale metabolic model of an organism or community that the file does not name: 11 reactions and 9 genes.
The model file names no subsystems; reactions are grouped by the subsystem or pathway that their identifiers have in BiGG, VMH, KEGG or MetaCyc, so a group may be only a fragment of its pathway.

- ATP + PAN ⇌ ADP + 4-phosphopantothenate in the cytosol. ATP:pantothenate 4'-phosphotransferase (EC 2.7.1.33), encoded by mmp0398.
- CTP + L-Cysteine + 4-phosphopantothenate → CMP + PPi + R-4'-Phosphopantothenoyl-L-cysteine in the cytosol. phosphopantothenate-cysteine ligase (EC 6.3.2.5), encoded by mmp204 or mmp1606.
- H + R-4'-Phosphopantothenoyl-L-cysteine → CO2 + Phosphopantetheine in the cytosol. N-[(R)-4'-Phosphopantothenoyl]-L-cysteine carboxy-lyase (EC 4.1.1.36), encoded by (mmp204 or mmp1606) and (mmp204 or mmp1606).
- ATP + Phosphopantetheine ⇌ PPi + Dephospho-CoA in the cytosol. ATP:pantetheine-4'-phosphate adenylyltransferase (EC 2.7.7.3), encoded by mmp1093.
- ATP + Dephospho-CoA → CoA + ADP in the cytosol. ATP:dephospho-CoA 3'-phosphotransferase (EC 2.7.1.24), encoded by mmp1071 or mmp1282.
- ATP + L-Cysteine + 4-phosphopantothenate → PPi + R-4'-Phosphopantothenoyl-L-cysteine + AMP in the cytosol. (R)-4'-Phosphopantothenate:L-cysteine ligase (EC 6.3.2.5, 6.3.2.51), encoded by mmp204 or mmp1606.
- H + NADPH + ALCTT ⇌ NADP + 2_3-Dihydroxy-isovalerate in the cytosol. 2,3-Dihydroxy-3-methylbutanoate:NADP+ oxidoreductase (isomerizing) (EC 1.1.1.86), encoded by mmp0654.
- 2_3-Dihydroxy-isovalerate → H2O + 3-Methyl-2-oxobutanoate in the cytosol. 2,3-Dihydroxy-3-methylbutanoate hydro-lyase (EC 4.2.1.9), encoded by mmp0318.
- H2O + 3-Methyl-2-oxobutanoate + 5-10-Methylenetetrahydrofolate → 2-Dehydropantoate + Tetrahydrofolate in the cytosol. 5,10-Methylenetetrahydrofolate:3-methyl-2-oxobutanoate (EC 2.1.2.11), no gene assigned.
- NADP + Pantoate ⇌ H + NADPH + 2-Dehydropantoate in the cytosol. (R)-Pantoate:NADP+ 2-oxidoreductase (EC 1.1.1.169), encoded by mmp0672 or mmp0654.
- CoA + apo-ACP → ACP + Adenosine_3-5-bisphosphate in the cytosol. CoA:apo-[acyl-carrier-protein] pantetheinephosphotransferase (EC 2.7.8.-, 2.7.8.7), no gene assigned.

Genes: mmp1071, mmp1282, mmp204, mmp1606, mmp0318, mmp0398, mmp0654, mmp1093, mmp0672

Subsystem: Pantothenate and CoA biosynthesis